# Biotin metabolism - Micromonospora sp. SH-82
KEGG pathway micn00780
Organism: Micromonospora sp. SH-82 (Prokaryotes > Bacteria > Actinomycetota > Micromonospora)
Derived from the reference map by orthology, which does not show that the pathway is active here.
Only part of this genome's gene assignments is listed here.
Class: Metabolism > Metabolism of cofactors and vitamins

[Biotin biosynthesis, pimeloyl-ACP/CoA => biotin (module M00123, partly present)]
1. Pimeloyl-[acyl-carrier protein] => 8-Amino-7-oxononanoate. Reaction R10124.
2. New starting compound: Pimeloyl-CoA => 8-Amino-7-oxononanoate. Reaction R03210.
3. 8-Amino-7-oxononanoate => 7,8-Diaminononanoate. S-Adenosyl-L-methionine + 8-Amino-7-oxononanoate <=> S-Adenosyl-4-methylthio-2-oxobutanoate + 7,8-Diaminononanoate (R03231, EC 2.6.1.62). Catalysed by adenosylmethionine---8-amino-7-oxononanoate aminotransferase: WHN02_13895.
4. 7,8-Diaminononanoate => Dethiobiotin. ATP + 7,8-Diaminononanoate + CO2 <=> ADP + Orthophosphate + Dethiobiotin (R03182, EC 6.3.3.3). Catalysed by dethiobiotin synthetase: bioD (WHN02_12035).
5. Dethiobiotin => Biotin. Dethiobiotin + Sulfur donor + 2 S-Adenosyl-L-methionine + 2 e- + 2 H+ <=> Biotin + 2 L-Methionine + 2 5'-Deoxyadenosine (R01078, EC 2.8.1.6). Catalysed by biotin synthase: bioB (WHN02_12025).

[Further reactions]
- Malonyl-[acp] methyl ester => 3-Ketoglutaryl-[acp] methyl ester. Malonyl-[acp] methyl ester + Malonyl-[acyl-carrier protein] <=> 3-Ketoglutaryl-[acp] methyl ester + CO2 + Acyl-carrier protein (R10115, EC 2.3.1.179). Catalysed by 3-oxoacyl-[acyl-carrier-protein] synthase II: fabF (WHN02_25325).
- 3-Ketoglutaryl-[acp] methyl ester => 3-Hydroxyglutaryl-[acp] methyl ester. 3-Ketoglutaryl-[acp] methyl ester + NADPH + H+ <=> 3-Hydroxyglutaryl-[acp] methyl ester + NADP+ (R10116, EC 1.1.1.100). Catalysed by 3-oxoacyl-[acyl-carrier protein] reductase: WHN02_12775, fabG (WHN02_21080).
- Glutaryl-[acp] methyl ester => 3-Ketopimeloyl-[acp] methyl ester. Glutaryl-[acp] methyl ester + Malonyl-[acyl-carrier protein] <=> 3-Ketopimeloyl-[acp] methyl ester + CO2 + Acyl-carrier protein (R10119, EC 2.3.1.179). Catalysed by 3-oxoacyl-[acyl-carrier-protein] synthase II: fabF.
- 3-Ketopimeloyl-[acp] methyl ester => 3-Hydroxypimeloyl-[acp] methyl ester. 3-Ketopimeloyl-[acp] methyl ester + NADPH + H+ <=> 3-Hydroxypimeloyl-[acp] methyl ester + NADP+ (R10120, EC 1.1.1.100). Catalysed by 3-oxoacyl-[acyl-carrier protein] reductase: WHN02_12775, fabG.
- 8-Amino-7-(carboxyamino)nonanoate => Dethiobiotin. 8-Amino-7-(carboxyamino)nonanoate + ATP <=> Dethiobiotin + ADP + Orthophosphate (R12934, EC 6.3.3.3). Catalysed by dethiobiotin synthetase: bioD.
